# Chloroalkane and chloroalkene degradation - Labrenzia sp. VG12
KEGG pathway labr00625
Organism: Labrenzia sp. VG12 (Prokaryotes > Bacteria > Alphaproteobacteria > Labrenzia)
Derived from the reference map by orthology, which does not show that the pathway is active here.
Class: Metabolism > Xenobiotics biodegradation and metabolism

Reactions
  1,2-Dichloroethane => 2-Chloroethanol. 1,2-Dichloroethane + H2O <=> 2-Chloroethanol + Hydrochloric acid (R05284, EC 3.8.1.5). Catalysed by haloalkane dehalogenase: CHH27_15495.
  Chloroacetaldehyde => Chloroacetic acid. Chloroacetaldehyde + NAD+ + H2O <=> Chloroacetic acid + NADH + H+ (R05286, EC 1.2.1.3). Catalysed by aldehyde dehydrogenase (NAD+): CHH27_01560, CHH27_09460, CHH27_26505, CHH27_14555, CHH27_17030.
  Chloroacetic acid => Glycolate. Chloroacetic acid + H2O <=> Glycolate + Hydrochloric acid (R05287, EC 3.8.1.2, 3.8.1.3). Catalysed by 2-haloacid dehalogenase: CHH27_08860, CHH27_24190; haloacetate dehalogenase: CHH27_25525.
  trans-1,3-Dichloropropene => trans-3-Chloro-2-propene-1-ol. trans-1,3-Dichloropropene + H2O <=> trans-3-Chloro-2-propene-1-ol + Hydrochloric acid (R05367, EC 3.8.1.5). Catalysed by haloalkane dehalogenase: CHH27_15495.
  trans-3-Chloro-2-propene-1-ol => trans-3-Chloroallyl aldehyde. trans-3-Chloro-2-propene-1-ol + NAD+ <=> trans-3-Chloroallyl aldehyde + NADH + H+ (R05233, EC 1.1.1.1). Catalysed by alcohol dehydrogenase: CHH27_19880; S-(hydroxymethyl)glutathione dehydrogenase / alcohol dehydrogenase: CHH27_04415.
  trans-3-Chloroallyl aldehyde => trans-3-Chloroacrylic acid. trans-3-Chloroallyl aldehyde + H2O <=> trans-3-Chloroacrylic acid + 2 H+ (R05237, EC 1.2.1.3). Catalysed by aldehyde dehydrogenase (NAD+): CHH27_01560, CHH27_09460, CHH27_26505, CHH27_14555, CHH27_17030.
  cis-1,3-Dichloropropene => cis-3-Chloro-2-propene-1-ol. cis-1,3-Dichloropropene + H2O <=> cis-3-Chloro-2-propene-1-ol + Hydrochloric acid (R05368, EC 3.8.1.5). Catalysed by haloalkane dehalogenase: CHH27_15495.
  cis-3-Chloro-2-propene-1-ol => cis-3-Chloroallyl aldehyde. cis-3-Chloro-2-propene-1-ol + NAD+ <=> cis-3-Chloroallyl aldehyde + NADH + H+ (R05234, EC 1.1.1.1). Catalysed by alcohol dehydrogenase: CHH27_19880; S-(hydroxymethyl)glutathione dehydrogenase / alcohol dehydrogenase: CHH27_04415.
  cis-3-Chloroallyl aldehyde => cis-3-Chloroacrylic acid. cis-3-Chloroallyl aldehyde + H2O <=> cis-3-Chloroacrylic acid + 2 H+ (R05238, EC 1.2.1.3). Catalysed by aldehyde dehydrogenase (NAD+): CHH27_01560, CHH27_09460, CHH27_26505, CHH27_14555, CHH27_17030.
